One subsystem of AGORA2 Klebsiella pneumoniae subsp pneumoniae KpQ3, a genome-scale metabolic model of Klebsiella pneumoniae subsp pneumoniae KpQ3, version 2.01: 19 reactions and 35 genes.
Reactions are grouped by the subsystem they have in other AGORA2 strains.

reaction | equation | compartment | EC | gene rule | PMID
ATP phosphoribosyltransferase | ATP + 5-Phospho-alpha-D-ribose 1-diphosphate => Diphosphate + 1-(5-Phosphoribosyl)-ATP | cytoplasm | 2.4.2.17 | 1226115.3.1913_1.peg | -
phosphoribosyl-ATP pyrophosphatase | H2O + 1-(5-Phosphoribosyl)-ATP => H+ + Diphosphate + 1-(5-Phosphoribosyl)-AMP | cytoplasm | 3.6.1.31 | 1226115.3.1906_5_4.peg | -
phosphoribosyl-AMP cyclohydrolase | H2O + 1-(5-Phosphoribosyl)-AMP => 1-(5-Phosphoribosyl)-5-[(5-phosphoribosylamino)methylideneamino]imidazole-4-carboxamide | cytoplasm | 3.5.4.19 | 1226115.3.1906_5_4.peg | -
1-(5-phosphoribosyl)-5-[(5-phosphoribosylamino)methylideneamino)imidazole-4-carboxamide isomerase | 1-(5-Phosphoribosyl)-5-[(5-phosphoribosylamino)methylideneamino]imidazole-4-carboxamide <=> 5-[(5-phospho-1-deoxyribulos-1-ylamino)methylideneamino]-1-(5-phosphoribosyl)imidazole-4-carboxamide | cytoplasm | 5.3.1.16 | 1226115.3.1908_6.peg | -
Imidazole-glycerol-3-phosphate synthase | L-glutamine + 5-[(5-phospho-1-deoxyribulos-1-ylamino)methylideneamino]-1-(5-phosphoribosyl)imidazole-4-carboxamide => 5-Amino-1-(5-Phospho-D-ribosyl)imidazole-4-carboxamide + D-erythro-1-(Imidazol-4-yl)glycerol 3-phosphate + L-glutamate + H+ | cytoplasm | 2.4.2.- | 1226115.3.1909_7.peg | -
imidazoleglycerol-phosphate dehydratase | D-erythro-1-(Imidazol-4-yl)glycerol 3-phosphate => H2O + 3-(Imidazol-4-yl)-2-oxopropyl phosphate | cytoplasm | 4.2.1.19 | 1226115.3.1910_11_8.peg | -
Histidinol-phosphate aminotransferase (EC 2.6.1.9) | 2-Oxoglutarate + L-Histidinol phosphate <=> L-glutamate + 3-(Imidazol-4-yl)-2-oxopropyl phosphate | cytoplasm | 2.6.1.9 | 1226115.3.1911_9.peg | -
histidinol-phosphatase | H2O + L-Histidinol phosphate => L-Histidinol + phosphate | cytoplasm | 3.1.3.15 | 1226115.3.1910_11_8.peg | -
histidinol dehydrogenase | H2O + L-Histidinol + 2 NAD+ => 3 H+ + L-histidine + 2 NADH | cytoplasm | 1.1.1.23 | 1226115.3.1912_15.peg | -
Histidase | L-histidine => Ammonium + Urocanate | cytoplasm | 4.3.1.3 | - | -
Urocanase | H2O + Urocanate => 4-Imidazolone-5-propanoate | cytoplasm | 4.2.1.49 | B819_RS07040 or WP_004191250.1 | -
Imidazolonepropionase | 4-Imidazolone-5-propanoate + H2O => N-Formimidoyl-L-glutamate + H+ | cytoplasm | 3.5.2.7 | WP_004893318.1 or B819_RS07025 or B819_RS08430 or WP_004176596.1 | -
formimidoylglutamase | N-Formimidoyl-L-glutamate + H2O + H+ => Formamide + L-glutamate | cytoplasm | 3.5.3.8 | B819_RS07030 or B819_RS00880 | -
Histidine Decarboxylase | H+ + L-histidine => CO2 + Histamine | cytoplasm | 4.1.1.22, 4.1.1.28 | WP_004181636.1 or B819_RS23835 | -
L-histidinol:NAD+ oxidoreductase | L-Histidinol + NAD+ <=> H+ + L-Histidinal + NADH | cytoplasm | - | WP_004148999.1 or B819_RS15365 or WP_004148999.1 or B819_RS15365 | -
L-histidinal:NAD+ oxidoreductase | H2O + L-Histidinal + NAD+ => 2 H+ + L-histidine + NADH | cytoplasm | - | B819_RS15365 or WP_004148999.1 or WP_004148999.1 or B819_RS15365 | -
Imidazole Acetaldeyde Dehydrogenase | H2O + imidazole-4-acetaldehyde + NAD+ => 2 H+ + imidazol-4-ylacetate + NADH | cytoplasm | 1.2.1.3 | WP_004191461.1 or B819_RS05800 or B819_RS19445 or WP_004190440.1 or WP_002915818.1 or WP_004176352.1 or WP_002901243.1 or B819_RS17725 or WP_004190944.1 or WP_004152003.1 or WP_004151779.1 or WP_004151035.1 | -
iad[c] amidohydrolase | H2O + Indole-3-acetamide => indole-3-acetate + Ammonium | cytoplasm | 3.5.1.4 | B819_RS04120 or B819_RS06430 | -
N-Formyl-L-aspartate amidohydrolase | H2O + N-Formyl-L-aspartate <=> L-aspartate + Formate | cytoplasm | - | B819_RS09145 or WP_004191011.1 | -

Subsystem: Histidine metabolism